One subsystem of SRR9275362.asm1 (Gibbons-Lab/2021_microbiome_course_data), a genome-scale metabolic model of an organism or community that the file does not name: 4 reactions and 1 gene.
The model file names no subsystems; reactions are grouped by the subsystem or pathway that their identifiers have in BiGG, VMH, KEGG or MetaCyc, so a group may be only a fragment of its pathway.

reaction | equation | compartment | EC | gene rule | PMID
Ferrypioverdine  Pputida specific  Ton dependent transport | Ferrypyoverdine P putida KT2440 specific [extracellular space] + H+ [periplasm] -> Ferrypyoverdine P putida KT2440 specific [periplasm] + H+ [cytosol] | several | - | - | -
Ferrypyoverdine  dissociation reduction  Pputida specific | 2 Ferrypyoverdine P putida KT2440 specific + Reduced pyrroloquinoline-quinone <-> 2 Fe2+ + 2 H+ + Pyrroloquinoline-quinone + 2 Pyoverdine P putida specific | periplasm | - | - | -
Pyoverdine export system | ATP [cytosol] + H2O [cytosol] + Pyoverdine P putida specific [periplasm] -> ADP [cytosol] + H+ [cytosol] + Phosphate [cytosol] + Pyoverdine P putida specific [extracellular space] | several | - | k141_12_130 | -
Ferripyoverdine complex formation  P putida KT2440 specific | Iron (Fe3+) + Pyoverdine P putida specific <-> Ferrypyoverdine P putida KT2440 specific | extracellular space | - | none (spontaneous) | -

Subsystem: Iron uptake and metabolism